One subsystem of E. coli iJR904 (bioasp/meneco-pp), a genome-scale metabolic model of an organism or community that the file does not name: 11 reactions.
The model file names no subsystems; reactions are grouped by the subsystem or pathway that their identifiers have in BiGG, VMH, KEGG or MetaCyc, so a group may be only a fragment of its pathway.

- Cys Gly C5H10N2O3S + H2O => cys-L + Glycine in the cytosol. Alanyl aminopeptidase (cys-gly) (EC 3.4.11.1, 3.4.11.2, 3.4.11.23), no gene assigned.
- cys-L + H2O => Pyruvate + Hydrogen sulfide + Ammonium in the cytosol. Cysteine Desulfhydrase (EC 4.4.1.1, 4.4.1.28, 4.4.1.8), no gene assigned.
- O-Acetyl-L-serine + Hydrogen sulfide => Acetate + H+ + cys-L in the cytosol. Cysteine synthase (EC 2.5.1.47, 2.5.1.65), no gene assigned.
- cys-D + H2O => Pyruvate + Hydrogen sulfide + Ammonium in the cytosol. D-cysteine desulfhydrase (EC 4.4.1.15), no gene assigned.
- 3-Sulfino-L-alanine + 2 H+ => ala-L + Sulfur dioxide in the cytosol. L-cysteine sulfinic acid desulfurase (EC 4.1.1.12, 4.4.1.1), no gene assigned.
- Hydrogen cyanide + Mercaptopyruvate => Pyruvate + Thiocyanate + H+ in the cytosol. 3-mercaptopyruvate sulfurtransferase (EC 2.8.1.2), no gene assigned.
- 3'-Phosphoadenylyl sulfate + Reduced thioredoxin => Sulfite + 2 H+ + Oxidized thioredoxin + Adenosine 3',5'-bisphosphate in the cytosol. Phosphoadenylyl-sulfate reductase (thioredoxin) (EC 1.8.4.8), no gene assigned.
- H2O + Adenosine 3',5'-bisphosphate => Phosphate + AMP C10H12N5O7P in the cytosol. 3',5'-bisphosphate nucleotidase (EC 3.1.3.7, 3.1.3.97), no gene assigned.
- Glutaredoxin (reduced) + 3'-Phosphoadenylyl sulfate => Sulfite + 2 H+ + Adenosine 3',5'-bisphosphate + Glutaredoxin (oxidized) in the cytosol. Phosphoadenylyl-sulfate reductase (glutaredoxin) (EC 1.8.4.8), no gene assigned.
- ATP C10H12N5O13P3 + GTP C10H12N5O14P3 + H2O + Sulfate => Diphosphate + Phosphate + GDP C10H12N5O11P2 + Adenosine 5'-phosphosulfate in the cytosol. Sulfate adenyltransferase (EC 2.7.7.4), no gene assigned.
- Acetyl-CoA + ser-L <=> O-Acetyl-L-serine + CoA in the cytosol. Serine O-acetyltransferase (EC 2.3.1.30), no gene assigned.

Subsystem: Cysteine Metabolism